Path2Models BMID000000141951: Chloroalkane and chloroalkene degradation
Organism: Lactobacillus plantarum (strain ATCC BAA-793 / NCIMB 8826 / WCFS1)
7 reactions and 6 genes.
The model assigns no subsystems; reactions are grouped by the KEGG pathway of their KEGG reaction, so a group may be only a fragment of its pathway. Arrows are two-way because the pipeline did not curate directions.

reaction | equation | compartment | EC | gene rule | PMID
MNXR16035_i: R05351 | H(+) + NADH(2-) + acetyl-CoA(4-) <=> CoA + oxirane + NAD(+) | intracellular | 1.1.1.- | lp_0350 | -
MNXR15972_i: trans-3-Chloro-2-propene-1-ol:NAD+ oxidoreductase | H(+) + NADH(2-) + trans-3-Chloroallyl aldehyde <=> 3-chloroprop-2-en-1-ol + NAD(+) | intracellular | 1.1.1.1 | lp_1665 or lp_2873 or lp_3662 | -
MNXR15973_i: cis-3-chloro-2-propene-1-ol:NAD+ oxidoreductase | H(+) + NADH(2-) + cis-3-Chloroallyl aldehyde <=> cis-3-chloroprop-2-en-1-ol + NAD(+) | intracellular | 1.1.1.1 | lp_1665 or lp_2873 or lp_3662 | -
MNXR16009_i: Chloroacetaldehyde:NAD+ oxidoreductase | 2 H(+) + NADH(2-) + chloroacetate <=> chloroacetaldehyde + H2O + NAD(+) | intracellular | 1.2.1.-, 1.2.1.3 | lp_0047 | -
MNXR15975_i: R05237 | H2O + trans-3-Chloroallyl aldehyde <=> 2 H(+) + 3-chloroacrylate | intracellular | 1.2.1.3 | lp_0047 | -
MNXR59811_i: R05238 | H2O + cis-3-Chloroallyl aldehyde <=> 2 H(+) + cis-3-Chloroacrylic acid | intracellular | 1.2.1.3 | lp_0047 | -
MNXR9912_i: Chloroacetic acid halidohydrolase | H(+) + glycolate + Cl(-) <=> chloroacetate + H2O | intracellular | 3.8.1.10, 3.8.1.2, 3.8.1.3, 3.8.1.9 | lp_2835 | -